Amino sugar and nucleotide sugar metabolism in Corynebacterium urealyticum DSM 7111
Subsystem of Path2Models BMID000000142317, a genome-scale metabolic model of Corynebacterium urealyticum DSM 7111. It holds 18 reactions and 16 genes.
The model assigns no subsystems; reactions are grouped by the KEGG pathway of their KEGG reaction, so a group may be only a fragment of its pathway. Arrows are two-way because the pipeline did not curate directions.

1. UDP-glucose 4-epimerase (MNXR55998_i), EC 5.1.3.2
   UDP-D-glucose(2-) ⇌ UDP-alpha-D-galactose  (intracellular)
   Genes: CU7111_0878
   KEGG R00291

2. Phosphoenolpyruvate:UDP-N-acetyl-D-glucosamine 1-carboxyvinyl-transferase (MNXR55980_i), EC 2.5.1.7
   UDP-N-acetyl-alpha-D-glucosamine(2-) + phosphoenolpyruvate ⇌ UDP-N-acetyl-3-O-(1-carboxylatovinyl)-alpha-D-glucosamine + phosphate  (intracellular)
   Genes: CU7111_1531
   KEGG R00660

3. UDP-N-acetylmuramate:NADP+ oxidoreductase (MNXR56251_i), EC 1.1.1.158
   H(+) + NADH(2-) + UDP-N-acetyl-3-O-(1-carboxylatovinyl)-alpha-D-glucosamine ⇌ UDP-N-acetyl-alpha-D-muramate + NAD(+)  (intracellular)
   Genes: CU7111_0216
   KEGG R03191

4. UDP-glucose:NAD+ 6-oxidoreductase (MNXR24865_i), EC 1.1.1.22
   H2O + UDP-D-glucose(2-) + 2 NAD(+) ⇌ 3 H(+) + 2 NADH(2-) + UDP-alpha-D-glucuronate(3-)  (intracellular)
   Genes: CU7111_1768
   KEGG R00286

5. UDP-N-acetylmuramate:NADP+ oxidoreductase (MNXR55988_i), EC 1.1.1.158
   H(+) + UDP-N-acetyl-3-O-(1-carboxylatovinyl)-alpha-D-glucosamine + NADPH ⇌ NADP(+) + UDP-N-acetyl-alpha-D-muramate  (intracellular)
   Genes: CU7111_0216
   KEGG R03192

6. chitobiose N-acetylglucosaminohydrolase (MNXR5635_i), EC 3.2.1.52
   N,N'-diacetylchitobiose + H2O ⇌ 2 N-acetyl-D-glucosamine  (intracellular)
   Genes: CU7111_0195
   KEGG R00022, R06141

7. alpha-D-Glucose 6-phosphate ketol-isomerase (MNXR35757_i), EC 5.3.1.9
   beta-D-fructofuranose 6-phosphate(2-) ⇌ alpha-D-glucose 6-phosphate(2-)  (intracellular)
   Genes: CU7111_1460
   KEGG R02740

8. ATP:alpha-D-glucose 6-phosphotransferase (MNXR14890_i), EC 2.7.1.1, 2.7.1.2
   H(+) + alpha-D-glucose 6-phosphate(2-) + ADP ⇌ ATP + alpha-D-glucose  (intracellular)
   Genes: CU7111_1210 or CU7111_0888
   KEGG R01786

9. Polyphosphate:D-glucose 6-phosphotransferase (MNXR14977_i), EC 2.7.1.63
   an oligophosphate + alpha-D-glucose ⇌ an oligophosphate + alpha-D-glucose 6-phosphate(2-)  (intracellular)
   Genes: CU7111_0888 or CU7111_1210
   KEGG R02189

10. UTP:alpha-D-glucose-1-phosphate uridylyltransferase (MNXR37123_i), EC 2.7.7.9
   H(+) + diphosphate(3-) + UDP-D-glucose(2-) ⇌ H(+) + UTP (3-) + alpha-D-glucose 1-phosphate(2-)  (intracellular)
   Genes: CU7111_0533
   KEGG R00289

11. UTP:N-acetyl-alpha-D-glucosamine-1-phosphate uridylyltransferase (MNXR5200_i), EC 2.7.7.23
   H(+) + diphosphate(3-) + UDP-N-acetyl-alpha-D-glucosamine(2-) ⇌ H(+) + UTP (3-) + N-acetyl-alpha-D-glucosamine 1-phosphate(2-)  (intracellular)
   Genes: CU7111_0560
   KEGG R00416

12. Acetyl-CoA:D-glucosamine-1-phosphate N-acetyltransferase (MNXR2417_i), EC 2.3.1.157
   H(+) + CoA + N-acetyl-alpha-D-glucosamine 1-phosphate(2-) ⇌ acetyl-CoA(4-) + alpha-D-glucosamine 1-phosphate(1-)  (intracellular)
   Genes: CU7111_0560
   KEGG R05332

13. D-Glucosamine 1-phosphate 1,6-phosphomutase (MNXR4183_i), EC 5.4.2.10, 5.4.2.2
   alpha-D-glucosamine 1-phosphate(1-) ⇌ 2-ammonio-2-deoxy-D-glucopyranose 6-phosphate(1-)  (intracellular)
   Genes: CU7111_0374
   KEGG R02060

14. L-glutamine:D-fructose-6-phosphate isomerase (deaminating) (MNXR37162_i), EC 2.6.1.16
   L-glutamine zwitterion + beta-D-fructofuranose 6-phosphate(2-) ⇌ 2-ammonio-2-deoxy-D-glucopyranose 6-phosphate(1-) + L-glutamate  (intracellular)
   Genes: CU7111_0381 or CU7111_0079 or CU7111_1461
   KEGG R00768

15. D-glucosamine-6-phosphate aminohydrolase (ketol isomerizing) (MNXR37125_i), EC 3.5.99.6
   H2O + 2-ammonio-2-deoxy-D-glucopyranose 6-phosphate(1-) ⇌ NH4(+) + beta-D-fructofuranose 6-phosphate(2-)  (intracellular)
   Genes: CU7111_1461 or CU7111_0079 or CU7111_0381
   KEGG R00765

16. D-mannose-6-phosphate aldose-ketose-isomerase (MNXR35641_i), EC 5.3.1.8
   beta-D-fructofuranose 6-phosphate(2-) ⇌ D-mannopyranose 6-phosphate(2-)  (intracellular)
   Genes: CU7111_0469
   KEGG R00772, R01819

17. GTP:alpha-D-mannose-1-phosphate guanylyltransferase (MNXR3412_i), EC 2.7.7.13
   H(+) + GTP + alpha-D-mannose 1-phosphate(2-) ⇌ diphosphate(3-) + GDP-alpha-D-mannose  (intracellular)
   Genes: CU7111_0464
   KEGG R00885

18. GDP:D-mannose-1-phosphate guanylyltransferase (MNXR55693_i), EC 2.7.7.22
   H(+) + GDP-alpha-D-mannose + phosphate ⇌ H(+) + GDP(2-) + alpha-D-mannose 1-phosphate(2-)  (intracellular)
   Genes: CU7111_0464
   KEGG R00883

Genes: CU7111_1460, CU7111_1210, CU7111_0888, CU7111_0533, CU7111_1768, CU7111_0469, CU7111_0464, CU7111_0878, CU7111_0381, CU7111_0079, CU7111_1461, CU7111_0560, CU7111_0374, CU7111_1531, CU7111_0216, CU7111_0195